A KEGG organism pathway
Organism: Paracoccus jeotgali (Prokaryotes > Bacteria > Alphaproteobacteria > Paracoccus) (part 7 of 7)
Projected from a reference pathway through KEGG orthologs, so not all of it need apply to this organism.

[Further reactions]
  D-Glucose 6-phosphate <=> D-Glucose. ATP + D-Glucose <=> ADP + D-Glucose 6-phosphate (R00299, EC 2.7.1.2). Catalysed by glucokinase: CYR75_12905.
  D-Glucose 6-phosphate <=> D-Fructose 6-phosphate (R00771, EC 5.3.1.9). Catalysed by glucose-6-phosphate isomerase: CYR75_02895.
  D-Ornithine <=> 5-Amino-2-oxopentanoic acid. D-Ornithine + 2-Oxo acid <=> 5-Amino-2-oxopentanoic acid + D-Amino acid (R02459, EC 2.6.1.21). Catalysed by D-alanine transaminase: CYR75_04735.
  Glutathione <=> Cys-Gly. Glutathione + H2O <=> Cys-Gly + L-Glutamate (R00494, EC 3.4.19.13). Catalysed by gamma-glutamyltranspeptidase / glutathione hydrolase: ggt (CYR75_00170).
  Cys-Gly <=> Glycine + L-Cysteine. Cys-Gly + H2O <=> L-Cysteine + Glycine (R00899, EC 3.4.11.1, 3.4.11.2). Catalysed by leucyl aminopeptidase: CYR75_10045, CYR75_10565; aminopeptidase N: CYR75_06175.
  Glutathione <=> (5-L-Glutamyl)-L-amino acid. Glutathione + L-Amino acid <=> Cys-Gly + (5-L-Glutamyl)-L-amino acid (R01262, EC 2.3.2.2). Catalysed by gamma-glutamyltranspeptidase / glutathione hydrolase: ggt.
  Glutathione <=> R-S-Glutathione. RX + Glutathione <=> Halide + R-S-Glutathione (R03522, EC 2.5.1.18). Catalysed by glutathione S-transferase: CYR75_05355, CYR75_09595, CYR75_11000, CYR75_13320, CYR75_14335.
  R-S-Glutathione <=> R-S-Cysteinylglycine. R-S-Glutathione + H2O <=> R-S-Cysteinylglycine + L-Glutamate (R03916, EC 2.3.2.2). Catalysed by gamma-glutamyltranspeptidase / glutathione hydrolase: ggt.
  R-S-Cysteinylglycine <=> S-Substituted L-cysteine. R-S-Cysteinylglycine + H2O <=> S-Substituted L-cysteine + Glycine (R04951, EC 3.4.11.1, 3.4.11.2). Catalysed by leucyl aminopeptidase: CYR75_10045, CYR75_10565; aminopeptidase N: CYR75_06175.
  Glutathione disulfide <=> Glutathione. 2 Glutathione + NADP+ <=> Glutathione disulfide + NADPH + H+ (R00115, EC 1.8.1.7). Catalysed by glutathione reductase (NADPH): CYR75_06805.
  Glutathione <=> 5-Oxoproline + Cys-Gly. Glutathione <=> Cys-Gly + 5-Oxoproline (R11861, EC 4.3.2.7). Catalysed by glutathione-specific gamma-glutamylcyclotransferase: CYR75_05915.
  Glutathione disulfide <=> Glutathione. Hydrogen peroxide + 2 Glutathione <=> Glutathione disulfide + 2 H2O (R00274, EC 1.11.1.9). Catalysed by glutathione peroxidase: CYR75_14640.
  Glutathione disulfide <=> Glutathione. 2 Glutathione + ROOH <=> Glutathione disulfide + H2O + ROH (R12578, EC 1.11.1.27). Catalysed by glutaredoxin/glutathione-dependent peroxiredoxin: CYR75_14850.
  Tetrathionate <=> Thiosulfate. Tetrathionate + 2 e- <=> 2 Thiosulfate (R10150). Catalysed by tetrathionate reductase subunit A: CYR75_14550; tetrathionate reductase subunit B: CYR75_14540; tetrathionate reductase subunit C: CYR75_14545.
  (R)-2,3-Dihydroxypropane-1-sulfonate <=> (2R)-3-Sulfolactate. (R)-2,3-Dihydroxypropane-1-sulfonate + 2 NAD+ + H2O <=> (2R)-3-Sulfolactate + 2 NADH + 2 H+ (R09545, EC 1.1.1.308). Catalysed by sulfopropanediol 3-dehydrogenase: hisD (CYR75_12595).
  Nitroalkane <=> Nitrite. Ethylnitronate + Oxygen + Reduced FMN <=> Acetaldehyde + Nitrite + FMN + H2O (R00025, EC 1.13.12.16). Catalysed by nitronate monooxygenase: CYR75_11750, CYR75_13665, CYR75_13825.
  Peptide <=> L-Proline. Peptide + H2O <=> L-Proline + Peptide (R00135, EC 3.4.11.5). Catalysed by proline iminopeptidase: pip (CYR75_13720).
  4-Carboxy-4-hydroxy-2-oxoadipate <=> Oxaloacetate. 4-Carboxy-4-hydroxy-2-oxoadipate <=> Oxaloacetate + Pyruvate (R00350, EC 4.1.3.17). Catalysed by 4-hydroxy-4-methyl-2-oxoglutarate aldolase: CYR75_15815.
  4-Hydroxy-2-oxoglutarate <=> Glyoxylate. 4-Hydroxy-2-oxoglutarate <=> Pyruvate + Glyoxylate (R00470, EC 4.1.3.42). Catalysed by 2-dehydro-3-deoxyphosphogluconate aldolase / (4S)-4-hydroxy-2-oxoglutarate aldolase: CYR75_02905.
  Nitrile <=> Ammonia. Nitrile + 2 H2O <=> Carboxylate + Ammonia (R00540, EC 3.5.5.1). Catalysed by nitrilase: CYR75_13455.
  ITP <=> IMP. ITP + H2O <=> IMP + Diphosphate (R00720, EC 3.6.1.66). Catalysed by XTP/dITP diphosphohydrolase: rdgB; nucleoside triphosphate diphosphatase: CYR75_01915.
  ITP <=> IDP. ATP + IDP <=> ADP + ITP (R00722, EC 2.7.4.6). Catalysed by nucleoside-diphosphate kinase: CYR75_02550.
  Ethanol <=> Acetaldehyde. Ethanol + NAD+ <=> Acetaldehyde + NADH + H+ (R00754, EC 1.1.1.1). Catalysed by S-(hydroxymethyl)glutathione dehydrogenase / alcohol dehydrogenase: CYR75_07585.
  D-Ribose <=> D-Ribose 5-phosphate. ATP + D-Ribose <=> ADP + D-Ribose 5-phosphate (R01051, EC 2.7.1.15). Catalysed by ribokinase: CYR75_09645.
  O-Acetyl-L-homoserine <=> L-Homocysteine. O-Acetyl-L-homoserine + Hydrogen sulfide <=> L-Homocysteine + Acetate (R01287, EC 2.5.1.49). Catalysed by O-acetylhomoserine (thiol)-lyase: CYR75_03075.
  Acyl-[acyl-carrier protein] <=> trans-2,3-Dehydroacyl-[acyl-carrier protein]. Acyl-[acyl-carrier protein] + NADP+ <=> trans-2,3-Dehydroacyl-[acyl-carrier protein] + NADPH + H+ (R01404, EC 1.3.1.10). Catalysed by enoyl-[acyl-carrier protein] reductase I: CYR75_02665, CYR75_07095.
  Cob(I)alamin <=> Cobamide coenzyme. ATP + Cob(I)alamin <=> Triphosphate + Cobamide coenzyme (R01492, EC 2.5.1.17). Catalysed by cob(I)alamin adenosyltransferase: CYR75_09135.
  Deoxycytidine <=> dCMP. dCMP + H2O <=> Deoxycytidine + Orthophosphate (R01664, EC 3.1.3.5, 3.1.3.89). Catalysed by 5'/3'-nucleotidase: CYR75_03235; 5'-nucleotidase: CYR75_13615; 5'-nucleotidase / UDP-sugar diphosphatase: CYR75_05370.
  Pyridoxal <=> Pyridoxamine. Pyridoxamine + H2O + Oxygen <=> Pyridoxal + Ammonia + Hydrogen peroxide (R01710, EC 1.4.3.5). Catalysed by pyridoxamine 5'-phosphate oxidase: pdxH.
  Pyridoxal <=> Pyridoxine. Pyridoxine + Oxygen <=> Pyridoxal + Hydrogen peroxide (R01711, EC 1.4.3.5). Catalysed by pyridoxamine 5'-phosphate oxidase: pdxH.
  (R)-S-Lactoylglutathione <=> (R)-Lactate. (R)-S-Lactoylglutathione + H2O <=> Glutathione + (R)-Lactate (R01736, EC 3.1.2.6). Catalysed by hydroxyacylglutathione hydrolase: gloB (CYR75_07065).
  2-Keto-D-gluconic acid <=> D-Gluconic acid. D-Gluconic acid + FAD <=> 2-Keto-D-gluconic acid + FADH2 (R01741, EC 1.1.99.3). Catalysed by gluconate 2-dehydrogenase gamma chain: CYR75_13250.
  O-Acetyl-L-homoserine <=> L-Homoserine. Acetyl-CoA + L-Homoserine <=> CoA + O-Acetyl-L-homoserine (R01776, EC 2.3.1.31). Catalysed by homoserine O-succinyltransferase/O-acetyltransferase: CYR75_08925.
  D-Glucosamine <=> D-Glucosamine 6-phosphate. ATP + D-Glucosamine <=> ADP + D-Glucosamine 6-phosphate (R01961, EC 2.7.1.8). Catalysed by glucosamine kinase: CYR75_08540.
  O-Acetyl-L-homoserine <=> L-Homocysteine. O-Acetyl-L-homoserine + Thiosulfate + Thioredoxin + H+ <=> L-Homocysteine + Sulfite + Thioredoxin disulfide + Acetate (R02026). Catalysed by O-acetylhomoserine (thiol)-lyase: CYR75_03075.
  Imidazole-4-acetaldehyde <=> Imidazole-4-acetate. Imidazole-4-acetaldehyde + NAD+ + H2O <=> Imidazole-4-acetate + NADH + H+ (R04065, EC 1.2.1.3). Catalysed by aldehyde dehydrogenase (NAD+): CYR75_01225, CYR75_01750, CYR75_07640, CYR75_15105, CYR75_15670.
  N-Methylhistamine <=> Methylimidazole acetaldehyde. N-Methylhistamine + H2O + Oxygen <=> Methylimidazole acetaldehyde + Ammonia + Hydrogen peroxide (R04674, EC 1.4.3.4). Catalysed by monoamine oxidase: CYR75_10755.
  Nicotinamide-beta-riboside <=> Nicotinamide. Nicotinamide-beta-riboside + Orthophosphate <=> Nicotinamide + alpha-D-Ribose 1-phosphate (R02294, EC 2.4.2.1). Catalysed by purine-nucleoside phosphorylase: CYR75_09665.
  Nicotinamide-beta-riboside <=> Nicotinamide D-ribonucleotide. Nicotinamide D-ribonucleotide + H2O <=> Nicotinamide-beta-riboside + Orthophosphate (R02323, EC 3.1.3.5). Catalysed by 5'/3'-nucleotidase: CYR75_03235; 5'-nucleotidase / UDP-sugar diphosphatase: CYR75_05370.
  Nicotinamide D-ribonucleotide <=> NAD+. NAD+ + H2O <=> AMP + Nicotinamide D-ribonucleotide (R00103, EC 3.6.1.9). Catalysed by nucleoside triphosphate diphosphatase: CYR75_01915.
  Nicotinamide D-ribonucleotide <=> NAD+. ATP + Nicotinamide D-ribonucleotide <=> Diphosphate + NAD+ (R00137, EC 2.7.7.18). Catalysed by nicotinate-nucleotide adenylyltransferase: CYR75_05785.
  Nicotinamide D-ribonucleotide <=> Nicotinate D-ribonucleotide. Nicotinamide D-ribonucleotide + H2O <=> Nicotinate D-ribonucleotide + Ammonia (R02322, EC 3.5.1.42). Catalysed by nicotinamide-nucleotide amidase: CYR75_06825.
  Deoxycytidine <=> Deoxyuridine. Deoxycytidine + H2O <=> Deoxyuridine + Ammonia (R02485, EC 3.5.4.5). Catalysed by cytidine deaminase: CYR75_05015.
  Deoxyuridine <=> dUMP. ATP + Deoxyuridine <=> ADP + dUMP (R02099, EC 2.7.1.21). Catalysed by thymidine kinase: CYR75_09345.
  Deoxyuridine <=> dUMP. dUMP + H2O <=> Deoxyuridine + Orthophosphate (R02102, EC 3.1.3.5, 3.1.3.89). Catalysed by 5'/3'-nucleotidase: CYR75_03235; 5'-nucleotidase: CYR75_13615; 5'-nucleotidase / UDP-sugar diphosphatase: CYR75_05370.
  Deoxyuridine <=> Uracil. Deoxyuridine + Orthophosphate <=> Uracil + 2-Deoxy-D-ribose 1-phosphate (R02484, EC 2.4.2.4, 2.4.2.1). Catalysed by thymidine phosphorylase: CYR75_05020; purine-nucleoside phosphorylase: CYR75_09665.
  (R)-Lactaldehyde <=> Methylglyoxal. (R)-Lactaldehyde + NAD+ <=> Methylglyoxal + NADH + H+ (R02527, EC 1.1.1.79). Catalysed by glyoxylate/hydroxypyruvate reductase: CYR75_08865.
  (R)-S-Lactoylglutathione <=> Methylglyoxal. (R)-S-Lactoylglutathione <=> Glutathione + Methylglyoxal (R02530, EC 4.4.1.5). Catalysed by lactoylglutathione lyase: CYR75_02645, CYR75_13205.
  beta-D-Fructose 6-phosphate <=> alpha-D-Glucose 6-phosphate. alpha-D-Glucose 6-phosphate <=> beta-D-Fructose 6-phosphate (R02740, EC 5.3.1.9). Catalysed by glucose-6-phosphate isomerase: CYR75_02895.
  2-Deoxy-D-ribose 1-phosphate <=> 2-Deoxy-D-ribose 5-phosphate (R02749, EC 5.4.2.7). Catalysed by phosphopentomutase: CYR75_05025.
  2-Deoxy-D-ribose 5-phosphate <=> D-Glyceraldehyde 3-phosphate. 2-Deoxy-D-ribose 5-phosphate <=> D-Glyceraldehyde 3-phosphate + Acetaldehyde (R01066, EC 4.1.2.4). Catalysed by deoxyribose-phosphate aldolase: deoC (CYR75_07645).
  2-Deoxy-D-ribose 5-phosphate <=> Deoxyribose. 2-Deoxy-D-ribose 5-phosphate + ADP <=> Deoxyribose + ATP (R02750, EC 2.7.1.15). Catalysed by ribokinase: CYR75_09645.
  3-Oxoacyl-[acyl-carrier protein] <=> (3R)-3-Hydroxyacyl-[acyl-carrier protein]. (3R)-3-Hydroxyacyl-[acyl-carrier protein] + NADP+ <=> 3-Oxoacyl-[acyl-carrier protein] + NADPH + H+ (R02767, EC 1.1.1.100). Catalysed by 3-oxoacyl-[acyl-carrier protein] reductase: fabG, CYR75_10415, CYR75_12605.
  (3R)-3-Hydroxyacyl-[acyl-carrier protein] <=> trans-2,3-Dehydroacyl-[acyl-carrier protein]. (3R)-3-Hydroxyacyl-[acyl-carrier protein] <=> trans-2,3-Dehydroacyl-[acyl-carrier protein] + H2O (R10208, EC 4.2.1.59). Catalysed by 3-hydroxyacyl-[acyl-carrier protein] dehydratase / trans-2-decenoyl-[acyl-carrier protein] isomerase: CYR75_02695; 3-hydroxyacyl-[acyl-carrier-protein] dehydratase: fabZ.
  UDP-N-acetylmuramoyl-L-alanine <=> UDP-N-acetylmuramoyl-L-alanyl-D-glutamate. ATP + UDP-N-acetylmuramoyl-L-alanine + D-Glutamate <=> ADP + Orthophosphate + UDP-N-acetylmuramoyl-L-alanyl-D-glutamate (R02783, EC 6.3.2.9). Catalysed by UDP-N-acetylmuramoylalanine--D-glutamate ligase: CYR75_02045.
  UDP-N-acetylmuramoyl-L-alanyl-gamma-D-glutamyl-L-lysine <=> UDPMurNAc(oyl-L-Ala-D-gamma-Glu-L-Lys-D-Ala-D-Ala). ATP + UDP-N-acetylmuramoyl-L-alanyl-gamma-D-glutamyl-L-lysine + D-Alanyl-D-alanine <=> ADP + Orthophosphate + UDPMurNAc(oyl-L-Ala-D-gamma-Glu-L-Lys-D-Ala-D-Ala) (R04573, EC 6.3.2.10). Catalysed by UDP-N-acetylmuramoyl-tripeptide--D-alanyl-D-alanine ligase: CYR75_02035, CYR75_05200.
  UDPMurNAc(oyl-L-Ala-D-gamma-Glu-L-Lys-D-Ala-D-Ala) <=> MurAc(oyl-L-Ala-D-gamma-Glu-L-Lys-D-Ala-D-Ala)-diphospho-undecaprenol. UDPMurNAc(oyl-L-Ala-D-gamma-Glu-L-Lys-D-Ala-D-Ala) + di-trans,poly-cis-Undecaprenyl phosphate <=> UMP + MurAc(oyl-L-Ala-D-gamma-Glu-L-Lys-D-Ala-D-Ala)-diphospho-undecaprenol (R05629, EC 2.7.8.13). Catalysed by phospho-N-acetylmuramoyl-pentapeptide-transferase: CYR75_02040.
  MurAc(oyl-L-Ala-D-gamma-Glu-L-Lys-D-Ala-D-Ala)-diphospho-undecaprenol <=> Undecaprenyl-diphospho-N-acetylmuramoyl-(N-acetylglucosamine)-L-alanyl-gamma-D-glutamyl-L-lysyl-D-alanyl-D-alanine. MurAc(oyl-L-Ala-D-gamma-Glu-L-Lys-D-Ala-D-Ala)-diphospho-undecaprenol + UDP-N-acetyl-alpha-D-glucosamine <=> Undecaprenyl-diphospho-N-acetylmuramoyl-(N-acetylglucosamine)-L-alanyl-gamma-D-glutamyl-L-lysyl-D-alanyl-D-alanine + UDP (R05662, EC 2.4.1.227). Catalysed by UDP-N-acetylglucosamine--N-acetylmuramyl-(pentapeptide) pyrophosphoryl-undecaprenol N-acetylglucosamine transferase: murG.
  XTP <=> Xanthosine 5'-phosphate. XTP + H2O <=> Xanthosine 5'-phosphate + Diphosphate (R02720, EC 3.6.1.66). Catalysed by XTP/dITP diphosphohydrolase: rdgB.
  5-Hydroxyindoleacetaldehyde <=> Serotonin. Serotonin + H2O + Oxygen <=> 5-Hydroxyindoleacetaldehyde + Ammonia + Hydrogen peroxide (R02908, EC 1.4.3.4). Catalysed by monoamine oxidase: CYR75_10755.
  Pantetheine <=> Pantetheine 4'-phosphate. ATP + Pantetheine <=> ADP + Pantetheine 4'-phosphate (R02971, EC 2.7.1.33). Catalysed by type III pantothenate kinase: CYR75_01895.
  UDP-N-acetylmuramoyl-L-alanine <=> UDP-N-acetylmuramate. ATP + UDP-N-acetylmuramate + L-Alanine <=> ADP + Orthophosphate + UDP-N-acetylmuramoyl-L-alanine (R03193, EC 6.3.2.8). Catalysed by UDP-N-acetylmuramate--alanine ligase: CYR75_09115.
  4-Trimethylammoniobutanal <=> 4-Trimethylammoniobutanoate. 4-Trimethylammoniobutanal + NAD+ + H2O <=> 4-Trimethylammoniobutanoate + NADH + H+ (R03283, EC 1.2.1.3). Catalysed by aldehyde dehydrogenase (NAD+): CYR75_01225, CYR75_01750, CYR75_07640, CYR75_15105, CYR75_15670.
  2-Carboxy-2,5-dihydro-5-oxofuran-2-acetate <=> 3-Carboxy-cis,cis-muconate (R03307, EC 5.5.1.2). Catalysed by 3-carboxy-cis,cis-muconate cycloisomerase: CYR75_11830.
  3-Carboxy-cis,cis-muconate <=> 3,4-Dihydroxybenzoate. 3,4-Dihydroxybenzoate + Oxygen <=> 3-Carboxy-cis,cis-muconate (R01631, EC 1.13.11.3). Catalysed by protocatechuate 3,4-dioxygenase, alpha subunit: CYR75_11840; protocatechuate 3,4-dioxygenase, beta subunit: pcaH (CYR75_11845).
  2-Carboxy-2,5-dihydro-5-oxofuran-2-acetate <=> 2-Oxo-2,3-dihydrofuran-5-acetate. 2-Carboxy-2,5-dihydro-5-oxofuran-2-acetate <=> 2-Oxo-2,3-dihydrofuran-5-acetate + CO2 (R03470, EC 4.1.1.44). Catalysed by 4-carboxymuconolactone decarboxylase: CYR75_01860, pcaC (CYR75_11850).
  2',3'-Cyclic AMP <=> 3'-AMP. 2',3'-Cyclic AMP + H2O <=> 3'-AMP (R03537, EC 3.1.4.16). Catalysed by 2',3'-cyclic-nucleotide 2'-phosphodiesterase / 3'-nucleotidase: CYR75_06870; 2',3'-cyclic-nucleotide 2'-phosphodiesterase: CYR75_14995.
  3'-AMP <=> Adenosine. 3'-AMP + H2O <=> Adenosine + Orthophosphate (R01562, EC 3.1.3.6). Catalysed by 2',3'-cyclic-nucleotide 2'-phosphodiesterase / 3'-nucleotidase: CYR75_06870; 5'/3'-nucleotidase: CYR75_03235.
  2',3'-Cyclic UMP <=> 3'-UMP. 2',3'-Cyclic UMP + H2O <=> 3'-UMP (R03538, EC 3.1.4.16). Catalysed by 2',3'-cyclic-nucleotide 2'-phosphodiesterase / 3'-nucleotidase: CYR75_06870; 2',3'-cyclic-nucleotide 2'-phosphodiesterase: CYR75_14995.
  3'-UMP <=> Uridine. 3'-UMP + H2O <=> Uridine + Orthophosphate (R01877, EC 3.1.3.6). Catalysed by 2',3'-cyclic-nucleotide 2'-phosphodiesterase / 3'-nucleotidase: CYR75_06870; 5'/3'-nucleotidase: CYR75_03235.
  Carbamate <=> Carbamoyl phosphate. ATP + Carbamate <=> ADP + Carbamoyl phosphate (R01395, EC 6.3.5.5). Catalysed by carbamoyl-phosphate synthase large subunit: CYR75_10745; carbamoyl-phosphate synthase small subunit: CYR75_09440.
  L-Selenocysteine <=> L-Alanine + Hydrogen selenide. L-Selenocysteine + Reduced acceptor <=> Hydrogen selenide + L-Alanine + Acceptor (R03599, EC 4.4.1.16). Catalysed by cysteine desulfurase / selenocysteine lyase: CYR75_11465.
  Hydrogen selenide <=> Selenophosphoric acid. ATP + Hydrogen selenide + H2O <=> AMP + Selenophosphoric acid + Orthophosphate (R03595, EC 2.7.9.3). Catalysed by selenide, water dikinase: CYR75_02730.
  Selenophosphoric acid <=> L-Selenocysteinyl-tRNA(Sec). L-Seryl-tRNA(Sec) + Selenophosphoric acid <=> L-Selenocysteinyl-tRNA(Sec) + Orthophosphate (R08219, EC 2.9.1.1). Catalysed by L-seryl-tRNA(Ser) seleniumtransferase: selA (CYR75_06305).
  Aminoacetone <=> Methylglyoxal. Aminoacetone + H2O + Oxygen <=> Methylglyoxal + Ammonia + Hydrogen peroxide (R02529, EC 1.4.3.21, 1.4.3.4). Catalysed by monoamine oxidase: CYR75_10755; primary-amine oxidase: CYR75_13960.
  Phylloquinone <=> Phylloquinol. Phylloquinone + NADH + H+ <=> Phylloquinol + NAD+ (R03816, EC 1.6.5.2). Catalysed by NAD(P)H dehydrogenase (quinone): CYR75_11765.
  Glutaminyl-tRNA <=> L-Glutamyl-tRNA(Gln). Glutaminyl-tRNA + L-Glutamate + Orthophosphate + ADP <=> L-Glutamyl-tRNA(Gln) + L-Glutamine + ATP + H2O (R03905, EC 6.3.5.7). Catalysed by aspartyl-tRNA(Asn)/glutamyl-tRNA(Gln) amidotransferase subunit A: gatA (CYR75_07355), CYR75_12325; aspartyl-tRNA(Asn)/glutamyl-tRNA(Gln) amidotransferase subunit B: gatB (CYR75_03705); aspartyl-tRNA(Asn)/glutamyl-tRNA(Gln) amidotransferase subunit C: CYR75_07360.
  2',3'-Cyclic CMP <=> 3'-CMP. 2',3'-Cyclic CMP + H2O <=> 3'-CMP (R03929, EC 3.1.4.16). Catalysed by 2',3'-cyclic-nucleotide 2'-phosphodiesterase / 3'-nucleotidase: CYR75_06870; 2',3'-cyclic-nucleotide 2'-phosphodiesterase: CYR75_14995.
  3'-CMP <=> Cytidine. 3'-CMP + H2O <=> Cytidine + Orthophosphate (R02370, EC 3.1.3.6). Catalysed by 2',3'-cyclic-nucleotide 2'-phosphodiesterase / 3'-nucleotidase: CYR75_06870; 5'/3'-nucleotidase: CYR75_03235.
  3-Hydroxyisovaleryl-CoA <=> 3-Methylcrotonyl-CoA. 3-Hydroxyisovaleryl-CoA <=> 3-Methylcrotonyl-CoA + H2O (R04137, EC 4.2.1.17). Catalysed by 3-hydroxyacyl-CoA dehydrogenase / enoyl-CoA hydratase / 3-hydroxybutyryl-CoA epimerase: CYR75_03300.
  (2S,3S)-3-Hydroxy-2-methylbutanoyl-CoA <=> 2-Methylacetoacetyl-CoA. (2S,3S)-3-Hydroxy-2-methylbutanoyl-CoA + NAD+ <=> 2-Methylacetoacetyl-CoA + NADH + H+ (R04203, EC 1.1.1.35). Catalysed by 3-hydroxyacyl-CoA dehydrogenase / enoyl-CoA hydratase / 3-hydroxybutyryl-CoA epimerase: CYR75_03300.
  (2S,3S)-3-Hydroxy-2-methylbutanoyl-CoA <=> 2-Methylbut-2-enoyl-CoA. (2S,3S)-3-Hydroxy-2-methylbutanoyl-CoA <=> 2-Methylbut-2-enoyl-CoA + H2O (R04204, EC 4.2.1.17). Catalysed by 3-hydroxyacyl-CoA dehydrogenase / enoyl-CoA hydratase / 3-hydroxybutyryl-CoA epimerase: CYR75_03300.
  2-Methylbut-2-enoyl-CoA <=> (S)-2-Methylbutanoyl-CoA. (S)-2-Methylbutanoyl-CoA + Acceptor <=> 2-Methylbut-2-enoyl-CoA + Reduced acceptor (R03172, EC 1.3.8.7). Catalysed by acyl-CoA dehydrogenase: CYR75_12700, CYR75_14005.
  trans-3-Hydroxy-L-proline <=> 1-Pyrroline-2-carboxylate. trans-3-Hydroxy-L-proline <=> 1-Pyrroline-2-carboxylate + H2O (R04374, EC 4.2.1.77). Catalysed by trans-L-3-hydroxyproline dehydratase: CYR75_12380.
  3-(3-Hydroxyphenyl)propanoic acid <=> 3-(2,3-Dihydroxyphenyl)propanoate. 3-(3-Hydroxyphenyl)propanoic acid + Oxygen + NADH + H+ <=> 3-(2,3-Dihydroxyphenyl)propanoate + H2O + NAD+ (R06786, EC 1.14.13.127). Catalysed by 3-(3-hydroxy-phenyl)propionate hydroxylase: CYR75_13690.
  Phenylpropanoate <=> cis-3-(Carboxy-ethyl)-3,5-cyclo-hexadiene-1,2-diol. Phenylpropanoate + Oxygen + NADH + H+ <=> cis-3-(Carboxy-ethyl)-3,5-cyclo-hexadiene-1,2-diol + NAD+ (R06782, EC 1.14.12.19). Catalysed by 3-phenylpropionate/trans-cinnamate dioxygenase ferredoxin reductase component: CYR75_09550.
  5-Hydroxyindoleacetaldehyde <=> 5-Hydroxyindoleacetate. 5-Hydroxyindoleacetaldehyde + NAD+ + H2O <=> 5-Hydroxyindoleacetate + H+ + NADH (R04903, EC 1.2.1.3). Catalysed by aldehyde dehydrogenase (NAD+): CYR75_01225, CYR75_01750, CYR75_07640, CYR75_15105, CYR75_15670.
  5-Hydroxykynurenamine <=> 4,6-Dihydroxyquinoline. 5-Hydroxykynurenamine + H2O + Oxygen <=> 4,6-Dihydroxyquinoline + Ammonia + Hydrogen peroxide + H2O (R04908, EC 1.4.3.4). Catalysed by monoamine oxidase: CYR75_10755.
  L-Selenocystathionine <=> Selenohomocysteine. L-Selenocystathionine + H2O <=> Selenohomocysteine + Ammonia + Pyruvate (R04941, EC 4.4.1.13). Catalysed by cysteine-S-conjugate beta-lyase: CYR75_01460.
  Selenohomocysteine <=> L-Selenomethionine. Selenohomocysteine + 5-Methyltetrahydropteroyltri-L-glutamate <=> L-Selenomethionine + Tetrahydropteroyltri-L-glutamate (R09365, EC 2.1.1.13, 2.1.1.14). Catalysed by 5-methyltetrahydrofolate--homocysteine methyltransferase: CYR75_10720; 5-methyltetrahydropteroyltriglutamate--homocysteine methyltransferase: CYR75_09305.
  L-Selenomethionine <=> Selenomethionyl-tRNA(Met). ATP + L-Selenomethionine + tRNA(Met) <=> AMP + Diphosphate + Selenomethionyl-tRNA(Met) (R04773, EC 6.1.1.10). Catalysed by methionyl-tRNA synthetase: CYR75_10725.
  2',3'-Cyclic GMP <=> Guanosine 3'-phosphate. 2',3'-Cyclic GMP + H2O <=> Guanosine 3'-phosphate (R05135, EC 3.1.4.16). Catalysed by 2',3'-cyclic-nucleotide 2'-phosphodiesterase / 3'-nucleotidase: CYR75_06870; 2',3'-cyclic-nucleotide 2'-phosphodiesterase: CYR75_14995.
  Guanosine 3'-phosphate <=> Guanosine. Guanosine 3'-phosphate + H2O <=> Guanosine + Orthophosphate (R02148, EC 3.1.3.6). Catalysed by 2',3'-cyclic-nucleotide 2'-phosphodiesterase / 3'-nucleotidase: CYR75_06870; 5'/3'-nucleotidase: CYR75_03235.
  trans-3-Chloroacrylic acid <=> trans-3-Chloroallyl aldehyde. trans-3-Chloroallyl aldehyde + H2O <=> trans-3-Chloroacrylic acid + 2 H+ (R05237, EC 1.2.1.3). Catalysed by aldehyde dehydrogenase (NAD+): CYR75_01225, CYR75_01750, CYR75_07640, CYR75_15105, CYR75_15670.
  trans-3-Chloroallyl aldehyde <=> trans-3-Chloro-2-propene-1-ol. trans-3-Chloro-2-propene-1-ol + NAD+ <=> trans-3-Chloroallyl aldehyde + NADH + H+ (R05233, EC 1.1.1.1). Catalysed by S-(hydroxymethyl)glutathione dehydrogenase / alcohol dehydrogenase: CYR75_07585.
  cis-3-Chloroacrylic acid <=> cis-3-Chloroallyl aldehyde. cis-3-Chloroallyl aldehyde + H2O <=> cis-3-Chloroacrylic acid + 2 H+ (R05238, EC 1.2.1.3). Catalysed by aldehyde dehydrogenase (NAD+): CYR75_01225, CYR75_01750, CYR75_07640, CYR75_15105, CYR75_15670.
  cis-3-Chloroallyl aldehyde <=> cis-3-Chloro-2-propene-1-ol. cis-3-Chloro-2-propene-1-ol + NAD+ <=> cis-3-Chloroallyl aldehyde + NADH + H+ (R05234, EC 1.1.1.1). Catalysed by S-(hydroxymethyl)glutathione dehydrogenase / alcohol dehydrogenase: CYR75_07585.
  Chloroacetic acid <=> Chloroacetaldehyde. Chloroacetaldehyde + NAD+ + H2O <=> Chloroacetic acid + NADH + H+ (R05286, EC 1.2.1.3). Catalysed by aldehyde dehydrogenase (NAD+): CYR75_01225, CYR75_01750, CYR75_07640, CYR75_15105, CYR75_15670.
  L-Allothreonine <=> Glycine. L-Allothreonine <=> Glycine + Acetaldehyde (R06171, EC 4.1.2.48). Catalysed by threonine aldolase: CYR75_02295.
  1D-chiro-Inositol <=> 1-Keto-D-chiro-inositol. 1D-chiro-Inositol + NAD+ <=> 1-Keto-D-chiro-inositol + NADH + H+ (R09951, EC 1.1.1.369). Catalysed by myo-inositol 2-dehydrogenase / D-chiro-inositol 1-dehydrogenase: iolG.
  Linamarin <=> Acetone cyanohydrin. Linamarin + H2O <=> Acetone cyanohydrin + beta-D-Glucose (R10040, EC 3.2.1.21). Catalysed by beta-glucosidase: CYR75_03925.
  (S)-2-Aminobutanoate <=> 2-Oxobutanoate. (S)-2-Aminobutanoate + 2-Oxoglutarate <=> 2-Oxobutanoate + L-Glutamate (R10991, EC 2.6.1.42). Catalysed by branched-chain amino acid aminotransferase: CYR75_02475, CYR75_10000.
  (S)-2-Aminobutanoate <=> gamma-L-Glutamyl-L-2-aminobutyrate. ATP + L-Glutamate + (S)-2-Aminobutanoate <=> ADP + Orthophosphate + gamma-L-Glutamyl-L-2-aminobutyrate (R10993, EC 6.3.2.2). Catalysed by glutamate---cysteine ligase: CYR75_01485.
  gamma-L-Glutamyl-L-2-aminobutyrate <=> Ophthalmate. ATP + gamma-L-Glutamyl-L-2-aminobutyrate + Glycine <=> ADP + Orthophosphate + Ophthalmate (R10994, EC 6.3.2.3). Catalysed by glutathione synthase: CYR75_11515.
  H. pylori KDO2-lipid IVA <=> Stearoyl-KDO2-lipid IVA. Octadecanoyl-[acyl-carrier protein] + H. pylori KDO2-lipid IVA <=> Stearoyl-KDO2-lipid IVA + Acyl-carrier protein (R12193, EC 2.3.1.-). Catalysed by Kdo2-lipid IVA lauroyltransferase/acyltransferase: CYR75_03785.
  Acyl-[acyl-carrier protein] <=> Acyl phosphate. Acyl-[acyl-carrier protein] + Orthophosphate <=> Acyl phosphate + Acyl-carrier protein (R12240, EC 2.3.1.274). Catalysed by phosphate acyltransferase: CYR75_05705.
  Daidzin <=> Daidzein. Daidzin + H2O <=> Daidzein + beta-D-Glucose (R13051, EC 3.2.1.21). Catalysed by beta-glucosidase: CYR75_03925.
  Acyl-[acyl-carrier protein] + Malonyl-[acyl-carrier protein] <=> 3-Oxoacyl-[acyl-carrier protein] + CO2 + Acyl-carrier protein (R02768, EC 2.3.1.179, 2.3.1.41). Catalysed by 3-oxoacyl-[acyl-carrier-protein] synthase I: CYR75_02670; 3-oxoacyl-[acyl-carrier-protein] synthase II: fabF.

[Other genes on the map]
  ccoN (CYR75_06980): cytochrome-c oxidase, cbb3-type subunit I [K00404; EC 7.1.1.9]
  ccoO (CYR75_06975): cytochrome-c oxidase, cbb3-type subunit II [K00405]
  ccoP (CYR75_06965): cytochrome-c oxidase, cbb3-type subunit III [K00406]
  CYR75_06970: CcoQ/FixQ family Cbb3-type cytochrome c oxidase assembly chaperone [K00407]
  petA (CYR75_09660): ubiquinol-cytochrome c reductase iron-sulfur subunit [K00411; EC 7.1.1.8]
  CYR75_09655: cytochrome b [K00412]
  CYR75_09650: cytochrome C [K00413]
  CYR75_03025: F0F1 ATP synthase subunit A [K02108]
  CYR75_03035: F0F1 ATP synthase subunit B' [K02109]
  CYR75_03040: ATP F0F1 synthase subunit B [K02109]
  atpE (CYR75_03030): ATP synthase F0 subunit C [K02110]
  CYR75_07050: F0F1 ATP synthase subunit alpha [K02111; EC 7.1.2.2, 7.2.2.1]
  atpD (CYR75_07040): F0F1 ATP synthase subunit beta [K02112; EC 7.1.2.2, 7.2.2.1]
  CYR75_07055: F0F1 ATP synthase subunit delta [K02113]
  atpC (CYR75_07035): ATP synthase F1 subunit epsilon [K02114]
  CYR75_07045: F0F1 ATP synthase subunit gamma [K02115]
  CYR75_01700: cytochrome c oxidase assembly protein [K02258]
  ctaD (CYR75_09420): cytochrome c oxidase subunit I [K02274; EC 7.1.1.9]
  ctaD (CYR75_12735): cytochrome c oxidase subunit I [K02274; EC 7.1.1.9]
  coxB (CYR75_01685): cytochrome c oxidase subunit II [K02275; EC 7.1.1.9]
  coxB (CYR75_12740): cytochrome c oxidase subunit II [K02275; EC 7.1.1.9]
  CYR75_01705: cytochrome c oxidase subunit 3 [K02276; EC 7.1.1.9]
  CYR75_12730: hypothetical protein [K02276; EC 7.1.1.9]
  CYR75_12725: oxidase [K02277; EC 7.1.1.9]
  cyoC (CYR75_10140): cytochrome o ubiquinol oxidase subunit III [K02299]
  cyoD (CYR75_10145): cytochrome o ubiquinol oxidase subunit IV [K02300]
  nagB (CYR75_06010): glucosamine-6-phosphate deaminase [K02564; EC 3.5.99.6]
  CYR75_02025: cell division protein FtsI [K03587; EC 3.4.16.4]
  CYR75_13925: monofunctional biosynthetic peptidoglycan transglycosylase [K03814; EC 2.4.99.28]
  CYR75_06270: penicillin-binding protein [K05366; EC 2.4.99.28, 3.4.16.4]
  mrdA (CYR75_08855): penicillin-binding protein 2 [K05515; EC 3.4.16.4]
  CYR75_09350: D-alanyl-D-alanine carboxypeptidase [K07258; EC 3.4.16.4]
  dacB (CYR75_05820): D-alanyl-D-alanine carboxypeptidase/D-alanyl-D-alanine-endopeptidase [K07259; EC 3.4.16.4, 3.4.21.-]
  CYR75_06855: cytochrome c family protein [K08738]
  CYR75_09415: cytochrome C [K08738]
  CYR75_00565: hypothetical protein [K19200]
  CYR75_05645: sterol-binding protein [K24843]

This pathway is Metabolic pathways - Paracoccus jeotgali.
KEGG pathway paru01100

[Modules complete in this genome]
  Valine/isoleucine biosynthesis, pyruvate => valine / 2-oxobutanoate => isoleucine (M00019)
  Serine biosynthesis, glycerate-3P => serine (M00020)
  Cysteine biosynthesis, serine => cysteine (M00021)
  Shikimate pathway, phosphoenolpyruvate + erythrose-4P => chorismate (M00022)
  Tryptophan biosynthesis, chorismate => tryptophan (M00023)
  Ornithine biosynthesis, glutamate => ornithine (M00028)
  De novo purine biosynthesis, PRPP + glutamine => IMP (M00048)
  Adenine ribonucleotide biosynthesis, IMP => ADP,ATP (M00049)
  Guanine ribonucleotide biosynthesis, IMP => GDP,GTP (M00050)
  Pyrimidine ribonucleotide biosynthesis, UMP => UDP/UTP,CDP/CTP (M00052)
  Cytochrome c oxidase, cbb3-type (M00156)
  Polyamine biosynthesis, arginine => ornithine => putrescine (M00134)
  Ectoine biosynthesis, aspartate => ectoine (M00033)
  Deoxyribonucleotide biosynthesis, ADP/GDP/CDP/UDP => dATP/dGTP/dCTP/dUTP (M00053)
  beta-Oxidation, acyl-CoA synthesis (M00086)
  Histidine degradation, histidine => N-formiminoglutamate => glutamate (M00045)
  NADH:quinone oxidoreductase, prokaryotes (M00144)
  Succinate dehydrogenase, prokaryotes (M00149)
  Citrate cycle, first carbon oxidation, oxaloacetate => 2-oxoglutarate (M00010)
  Citrate cycle, second carbon oxidation, 2-oxoglutarate => oxaloacetate (M00011)
  Glyoxylate cycle (M00012)
  Glycolysis, core module involving three-carbon compounds (M00002)
  Gluconeogenesis, oxaloacetate => fructose-6P (M00003)
  Pentose phosphate pathway (Pentose phosphate cycle) (M00004)
  PRPP biosynthesis, ribose-5P => PRPP (M00005)
  Pentose phosphate pathway, oxidative phase, glucose-6P => ribulose-5P (M00006)
  Glycolysis (Embden-Meyerhof pathway), glucose => pyruvate (M00001)
  Glutathione biosynthesis, glutamate => glutathione (M00118)
  Pentose phosphate pathway, non-oxidative phase, fructose-6P => ribose-5P (M00007)
  Entner-Doudoroff pathway, glucose-6P => glyceraldehyde-3P + pyruvate (M00008)
  Citrate cycle (TCA cycle, Krebs cycle) (M00009)
  Proline biosynthesis, glutamate => proline (M00015)
  Lysine biosynthesis, succinyl-DAP pathway, aspartate => lysine (M00016)
  Coenzyme A biosynthesis, pantothenate => CoA (M00120)
  Cytochrome bc1 complex respiratory unit (M00151)
  Cytochrome c oxidase, prokaryotes (M00155)
  UDP-Glc biosynthesis, Glc => UDP-Glc (M00549)
  Glycine cleavage system (M00621)
  Cytochrome o ubiquinol oxidase (M00417)
  Sulfur oxidation, SOX system, thiosulfate => sulfate (M00595)
  Isoleucine biosynthesis, threonine => 2-oxobutanoate => isoleucine (M00570)
  F-type ATPase, prokaryotes and chloroplasts (M00157)
  Phosphate acetyltransferase-acetate kinase pathway, acetyl-CoA => acetate (M00579)
  Leucine biosynthesis, 2-oxoisovalerate => 2-oxoisocaproate (M00432)
  Fatty acid biosynthesis, initiation (M00082)
  Fatty acid biosynthesis, elongation (M00083)
  Pyruvate oxidation, pyruvate => acetyl-CoA (M00307)
  beta-Oxidation (M00087)
  CAM (Crassulacean acid metabolism), light (M00169)
  Arginine biosynthesis, ornithine => arginine (M00844)
  dTDP-L-Rha biosynthesis, Glc-1P => dTDP-L-Rha (M00793)
  Lipoic acid biosynthesis, plants and bacteria, octanoyl-ACP => dihydrolipoyl-E2/H (M00881)
  Molybdenum cofactor biosynthesis, GTP => molybdenum cofactor (M00880)
  Pyrimidine deoxyribonucleotide biosynthesis, UDP => dTTP (M00938)
  Proline degradation, proline => glutamate (M00970)
  Guanine ribonucleotide degradation, GMP => Urate (M00959)
  UDP-GlcNAc biosynthesis, prokaryotes, Fru-6P => UDP-GlcNAc (M00909)
  Adenine ribonucleotide degradation, AMP => Urate (M00958)
  UDP-MurNAc biosynthesis, Fru-6P => UDP-MurNAc (M00995)
  UDP-GlcA/GalA biosynthesis, UDP-Glc => UDP-GlcA => UDP-GalA (M00999)
  UDP-ManNAcA biosynthesis, UDP-GlcNAc => UDP-ManNAcA (M01014)
  Methylcitrate cycle (M00982)
  GDP-Man biosynthesis, Fru-6P => GDP-Man (M01000)

[Related pathways]
  Glycolysis / Gluconeogenesis; Citrate cycle (TCA cycle); Pentose phosphate pathway; Pentose and glucuronate interconversions; Fructose and mannose metabolism; Galactose metabolism; Ascorbate and aldarate metabolism; Fatty acid biosynthesis; Fatty acid degradation; Mycolic acid biosynthesis; Secondary bile acid biosynthesis; Ubiquinone and other terpenoid-quinone biosynthesis; Oxidative phosphorylation; Arginine biosynthesis; Purine metabolism; Pyrimidine metabolism; Alanine, aspartate and glutamate metabolism; Glycine, serine and threonine metabolism; Monobactam biosynthesis; Cysteine and methionine metabolism; Valine, leucine and isoleucine degradation; Valine, leucine and isoleucine biosynthesis; Lysine biosynthesis; Lysine degradation; Penicillin and cephalosporin biosynthesis; Arginine and proline metabolism; Carbapenem biosynthesis; Histidine metabolism; Tyrosine metabolism; Phenylalanine metabolism; Benzoate degradation; Tryptophan metabolism; Phenylalanine, tyrosine and tryptophan biosynthesis; Novobiocin biosynthesis; beta-Alanine metabolism; Taurine and hypotaurine metabolism; Phosphonate and phosphinate metabolism; Selenocompound metabolism; Cyanoamino acid metabolism; D-Amino acid metabolism; Glutathione metabolism; Starch and sucrose metabolism; Amino sugar and nucleotide sugar metabolism; Streptomycin biosynthesis; Polyketide sugar unit biosynthesis; Acarbose and validamycin biosynthesis; Lipopolysaccharide biosynthesis; O-Antigen nucleotide sugar biosynthesis; Exopolysaccharide biosynthesis; Peptidoglycan biosynthesis; Teichoic acid biosynthesis; Glycerolipid metabolism; Inositol phosphate metabolism; Glycerophospholipid metabolism; Pyruvate metabolism; Chloroalkane and chloroalkene degradation; Naphthalene degradation; Aminobenzoate degradation; Glyoxylate and dicarboxylate metabolism; Propanoate metabolism; Styrene degradation; Butanoate metabolism; C5-Branched dibasic acid metabolism; One carbon pool by folate; Methane metabolism; Carbon fixation by Calvin cycle; Other carbon fixation pathways; Thiamine metabolism; Riboflavin metabolism; Vitamin B6 metabolism; Nicotinate and nicotinamide metabolism; Pantothenate and CoA biosynthesis; Biotin metabolism; Lipoic acid metabolism; Folate biosynthesis; Porphyrin metabolism; Terpenoid backbone biosynthesis; Carotenoid biosynthesis; Pinene, camphor and geraniol degradation; Nitrogen metabolism; Sulfur metabolism; Caprolactam degradation; Degradation of flavonoids; Biosynthesis of various plant secondary metabolites
